ModelinRefCondition_3mob_c (bgoli/cbmpy-dev), a genome-scale metabolic model of an organism or community that the file does not name: subsystems with one or two reactions
The model file names no subsystems; reactions are grouped by the subsystem or pathway that their identifiers have in BiGG, VMH, KEGG or MetaCyc, so a group may be only a fragment of its pathway.

Nucleotide Metabolism
1. CTP synthase (NH3), EC 6.3.4.2
   ATP + Ammonium + UTP => ADP + 2 H+ + Phosphate + CTP  (cytosol)

Peptidoglycan biosynthesis
1. Peptidoglycan subunit synthesis Synechocystis sp. PCC6803
   Undecaprenyl-diphospho-N-acetylmuramoyl-(N-acetylglucosamine)-L-ala-D-glu-meso-2,6-diaminopimeloyl-D-ala-D-ala => H+ + Peptidoglycan subunit of Synechocystis sp. PCC8603 + Undecaprenyl diphosphate  (cytosol)
2. Flypase
   Peptidoglycan subunit of Synechocystis sp. PCC8603 [cytosol] => Peptidoglycan subunit of Synechocystis sp. PCC8603 [periplasm]

Vitamin B6 metabolism
1. pyridoxine oxidase, EC 1.1.3.12, 1.4.3.5
   O2 + Pyridoxine <=> Hydrogen peroxide + Pyridoxal  (cytosol)
2. pyridoxine 5'-phosphate oxidase
   O2 + Pyridoxine 5'-phosphate <=> Hydrogen peroxide + Pyridoxal 5'-phosphate  (cytosol)

Butanoate metabolism
1. succinate-semialdehyde dehydrogenase (NADP) reversible
   H2O + NADP+ + Succinic semialdehyde <=> 2 H+ + NADPH + Succinate  (cytosol)
2. HCO3 equilibration reaction, EC 4.2.1.1
   CO2 + H2O <=> H+ + Bicarbonate  (cytosol)

Glyoxylate Metabolism
1. glycerate kinase, EC 2.7.1.31
   ATP + (R)-Glycerate => ADP + H+ + 3-Phospho-D-glycerate  (cytosol)
2. glyoxalate carboligase, EC 4.1.1.47
   H+ + 2 Glyoxylate => CO2 + 2-Hydroxy-3-oxopropanoate  (cytosol)

Cofactor biosynthesis: Vitamin B12
1. Precorrin 5 <=> Precorrin 6X, EC 2.1.1.152
   H2O + S-Adenosyl-L-methionine + Precorrin 5 => H+ + Acetate + S-Adenosyl-L-homocysteine + Precorrin 6A  (cytosol)
2. precorrin-8X methylmutase, EC 5.4.99.61
   H+ + Precorrin 8 => Hydrogenobyrinate  (cytosol)

Tetrahydrobiopterin
1. 6-pyruvoyltetrahydropterin synthase, EC 4.2.3.12
   2-Amino-4-hydroxy-6-(erythro-1,2,3-trihydroxypropyl)dihydropteridine triphosphate => Inorganic triphosphate + 6-Pyruvoyl-5,6,7,8-tetrahydropterin  (cytosol)

ROS Detoxification
1. catalase, EC 1.11.1.21, 1.11.1.6
   2 Hydrogen peroxide => O2 + 2 H2O  (cytosol)

Heme Degradation
1. Heme oxygenase 1, EC 1.14.99.3
   5 H+ + 3 O2 + 3 NADPH + Protoheme => 3 H2O + 3 NADP+ + Biliverdin + Fe2+ + Carbon monoxide  (cytosol)
2. Nad(p)h biliverdin reductase, EC 1.3.1.24
   H+ + NADPH + Biliverdin => NADP+ + Bilirubin  (cytosol)

PHB byosynthesis
1. acetoacetyl CoA reductase, EC 1.1.1.36
   H+ + NADPH + Acetoacetyl-CoA => NADP+ + (R)-3-Hydroxybutyryl-CoA  (cytosol)
2. PHB synthetasa
   (R)-3-Hydroxybutyryl-CoA + Growing PHB granule => CoA + PHB granule  (cytosol)

Respiration
1. polyphosphate kinase
   ATP + Diphosphate <=> ADP + Inorganic triphosphate  (cytosol)

Carbon fixation
1. Ribulose-bisphosphate carboxylase, EC 1.13.11, 4.1.1.39
   O2 + D-Ribulose 1,5-bisphosphate => 2 H+ + 3-Phospho-D-glycerate + 2-Phosphoglycolate  (cytosol)

TCA cycle
1. Pyruvate dehydrogenase (dihydrolipoamide dehydrogenase) reversible, EC 1.8.1, 1.8.1.4
   NAD+ + Dihydrolipoamide <=> H+ + NADH + Lipoamide  (cytosol)

Amino Acid Metabolism
1. puta3, EC 1.2.1.88, 1.5.1.12
   NAD+ + H2O + L-Glutamate 5-semialdehyde => 2 H+ + NADH + L-Glutamate  (cytosol)

Sulfur Cysteine and methionine metabolism
1. ferredoxin-sulfite reductase, EC 1.8.7.1
   8 H+ + 6 Reduced ferredoxin + Sulfite => 3 H2O + 6 Oxidized ferredoxin + Hydrogen sulfide  (cytosol)

Nucleotides
1. nucleoside-diphosphate kinase (ATP_dIDP), EC 2.7.4.6
   ATP + dIDP <=> ADP + dITP  (cytosol)
2. sulfate adenylyltransferase, EC 2.7.7.4
   ATP + H+ + Sulfate => Diphosphate + Adenosine 5'-phosphosulfate  (cytosol)

cyanophycin metabolism
1. Cyanophycinase
   2 H2O + Cyanophycin (multi-Larginyl-poli [L--aspartic acid]) polimer (n+2) => L-Aspartate + L-Arginine + Cyanophycin (multi-Larginyl-poli [L--aspartic acid]) polimer (n)  (cytosol)
2. Cyanophycin sinthetase
   2 ATP + L-Aspartate + L-Arginine + Cyanophycin (multi-Larginyl-poli [L--aspartic acid]) polimer (n) => 2 ADP + 2 H+ + 2 Phosphate + Cyanophycin (multi-Larginyl-poli [L--aspartic acid]) polimer (n+2)  (cytosol)

Central Metabolism
1. glycerol-3-phosphate dehydrogenase (FAD), EC 1.1.5.3, 1.1.99.5
   FAD [cytosol] + Glycerol 3-phosphate [cytosol] => Dihydroxyacetone phosphate [cytosol] + FADH2 [extracellular space]
2. ribulose-bisphosphate carboxylase, EC 4.1.1.39
   CO2 + H2O + D-Ribulose 1,5-bisphosphate => 2 H+ + 2 3-Phospho-D-glycerate  (cytosol)

Steroid biosynthesis
1. squalene mutase (cyclizing), EC 5.4.99.17
   Squalene => Diploptene  (cytosol)
2. squalene mutase (cyclizing), EC 4.2.1.129
   H2O + Squalene => Diplopterol  (cytosol)

Purine metabolism
1. nucleoside-diphosphate kinase (ATP_IDP), EC 2.7.4.6
   ATP + IDP <=> ADP + ITP  (cytosol)
2. adenine phosphoribosyltransferase, EC 2.4.2.7
   Diphosphate + 5-Amino-1-(5-Phospho-D-ribosyl)imidazole-4-carboxamide <=> 5-Phospho-alpha-D-ribose 1-diphosphate + C04051  (cytosol)

Sterol Metabolism
1. Squalene synthase, EC 2.5.1.21
   H+ + NADPH + 2 Farnesyl diphosphate => NADP+ + 2 Diphosphate + Squalene  (cytosol)

beta-Alanine metabolism
1. beta-Aminopropion aldehyde_NAD+ oxidoreductase
   NAD+ + H2O + beta-Aminopropion aldehyde => 2 H+ + NADH + beta-Alanine  (cytosol)

Pyridoxine Metabolism
1. pyridoxal oxidase, EC 1.4.3.5
   0.5 O2 + 2 H2O + Ammonium + Pyridoxal <=> 2 Hydrogen peroxide + Pyridoxamine  (cytosol)

NAD Metabolism
1. NMN synthetase, EC 2.4.2.12
   H+ + 5-Phospho-alpha-D-ribose 1-diphosphate + Nicotinamide => Diphosphate + NMN  (cytosol)
2. NAD synthase (glutamine-hydrolysing), EC 6.3.5.1
   ATP + H2O + L-Glutamine + Deamino-NAD+ => H+ + NAD+ + Diphosphate + L-Glutamate + AMP  (cytosol)

Pyrimidine metabolism
1. pyruvate kinase(5), EC 2.7.1.40
   H+ + Phosphoenolpyruvate + IDP => Pyruvate + ITP  (cytosol)
2. dCTP deaminase, EC 3.5.4.13
   H+ + H2O + CTP => Ammonium + UTP  (cytosol)

Hydrogen production
1. Bidirectional [NiFe] Hydrogenase, EC 1.12.1.3, 1.12.1.5
   H+ + NADPH <=> NADP+ + H2  (cytosol)

Gluconeogenesis
1. pyruvate dehydrogenase (lipoamide), EC 1.2.4.1
   H+ + Pyruvate + Lipoamide => CO2 + S-Acetyldihydrolipoamide  (cytosol)
2. pyruvate dehydrogenase (dihydrolipoamide) reversible, EC 2.3.1.12, 2.3.1.168
   CoA + S-Acetyldihydrolipoamide <=> Acetyl-CoA + Dihydrolipoamide  (cytosol)

Glycine, serine, alanine, and threonine metabolism
1. aspartate kinase, irreversible
   ATP + L-Aspartate => ADP + 4-Phospho-L-aspartate  (cytosol)
2. homoserine dehydrogenase (NADH)
   NAD+ + L-Homoserine <=> H+ + NADH + L-Aspartate 4-semialdehyde  (cytosol)

Polyprenyl Metabolism
1. decaprenyl synthase, EC 2.5.1.91
   Farnesyl diphosphate + 7 Isopentenyl diphosphate => 7 Diphosphate + all trans Decaprenyl diphosphate  (cytosol)
2. undecaprenyl-diphosphate synthase
   Isopentenyl diphosphate + all trans Decaprenyl diphosphate => Diphosphate + Undecaprenyl diphosphate  (cytosol)

Phenylalanine metabolism
1. Phenylpyruvate_oxygen oxidoreductase (hydroxylating,decarboxylating), EC 1.13.11.27
   O2 + Phenylpyruvate => CO2 + 2-Hydroxyphenylacetate  (cytosol)

Transport, Outer Membrane
1. Bicarbonate transport via diffusion (extracellular to periplasm)
   Bicarbonate [extracellular space] <=> Bicarbonate [periplasm]

Glycogen and sucrose metabolism
1. sucrose phosphate synthase, EC 2.4.1.14
   D-Fructose 6-phosphate + UDPglucose => H+ + UDP + Sucrose 6-phosphate  (cytosol)
2. sucrose-phosphate phosphatase, EC 3.1.3.24
   H2O + Sucrose 6-phosphate => Phosphate + Sucrose  (cytosol)

Tyrosine metabolism
1. 3,4-Dihydroxyphenylethyleneglycol_NAD+ oxidoreductase, EC 1.1.1.1
   H+ + 3,4-Dihydroxymandelaldehyde + NADH <=> 3,4-Dihydroxyphenylethyleneglycol + NAD+  (cytosol)
2. 4-Hydroxyphenylpyruvate_oxygen oxidoreductase, EC 1.13.11.27
   3-(4-Hydroxyphenyl)pyruvate + O2 => CO2 + Homogentisate  (cytosol)

Cholesterol metabolism
1. farnesyltranstransferase, EC 2.5.1.29
   Farnesyl diphosphate + Isopentenyl diphosphate => Diphosphate + Geranylgeranyl diphosphate  (cytosol)

Thiamin Biosynthesis
1. thiazole synthesis from xylulose
   Oxidized ferredoxin + L-Cysteine + L-Tyrosine + 1-deoxy-D-xylulose => H+ + CO2 + H2O + Pyruvate + Ammonium + Reduced ferredoxin + 4-Hydroxy-benzyl alcohol + 4-Methyl-5-(2-hydroxyethyl)-thiazole  (cytosol)

Thiamine metabolism
1. 4-amino-5-hydroxymethyl-2-methylpyrimidine synthetase
   2 H+ + 5-amino-1-(5-phospho-D-ribosyl)imidazole => Phosphate + 4-Amino-5-hydroxymethyl-2-methylpyrimidine + Glycolaldehyde  (cytosol)

CoA Biosynthesis
1. 4'-Phosphopantothenate:L-cysteine ligase, EC 6.3.2, 6.3.2.5
   ATP + L-Cysteine + D-4'-Phosphopantothenate => H+ + Diphosphate + AMP + N-((R)-4-Phosphopantothenoyl)-L-cysteine  (cytosol)

Transport, extracellular
1. co transport via diffusion (extracellular to periplasm)
   Carbon monoxide [extracellular space] <=> Carbon monoxide [periplasm]

Urea cycle/amino group metabolism
1. arginase, EC 3.5.3.1
   H2O + L-Arginine => Urea + Ornithine  (cytosol)

Calvin cycle/Pentose phosphate pathway
1. phosphoribulokinase, EC 2.7.1.19
   ATP + D-Ribulose 5-phosphate => ADP + H+ + D-Ribulose 1,5-bisphosphate  (cytosol)

Folate biosynthesis
1. dihydroneopterin aldolase
   Dihydroneopterin => Glycolaldehyde + 2-Amino-4-hydroxy-6-hydroxymethyl-7,8-dihydropteridine  (cytosol)
2. Dihydropteroate synthase
   4-Aminobenzoate + 2-Amino-4-hydroxy-6-hydroxymethyl-7,8-dihydropteridine => H2O + Dihydropteroate  (cytosol)

Biomass and maintenance functions
1. Nucleoside-triphosphatase (ATP), EC 3.6.1.15, 3.6.1.3, 3.6.1.5
   ATP + H2O => ADP + Phosphate + H+  (cytosol)

Galactose metabolism
1. UTP-glucose-1-phosphate uridylyltransferase
   H+ + UTP + D-Glucose 1-phosphate <=> Diphosphate + UDPglucose  (cytosol)
2. galactokinase
   ATP + D-Galactose => ADP + H+ + alpha-D-Galactose 1-phosphate  (cytosol)

IMP Biosynthesis
1. phosphoribosylaminoimidazole carboxylase, EC 4.1.1.21
   CO2 + 5-amino-1-(5-phospho-D-ribosyl)imidazole <=> H+ + 5-amino-1-(5-phospho-D-ribosyl)imidazole-4-carboxylate  (cytosol)

Transport, ABC system
1. Urea transport via ABC system (periplasm)
   ATP [cytosol] + H2O [cytosol] + Urea [periplasm] => ADP [cytosol] + H+ [cytosol] + Phosphate [cytosol] + Urea [cytosol]

Vitamin B12 metabolism
1. threonine-phosphate decarboxylase
   H+ + L-Threonine O-3-phosphate => CO2 + D-1-Aminopropan-2-ol O-phosphate  (cytosol)

COA SYNTHESIS
1. pantetheine-phosphate adenylyltransferase
   ATP + H+ + Pantetheine 4'-phosphate <=> Diphosphate + Dephospho-CoA  (cytosol)

Tryptophan metabolism
1. aldehyde dehydrogenase (indole-3-acetaldehyde, NAD), EC 1.2.1.3
   NAD+ + H2O + Indole-3-acetaldehyde => 2 H+ + NADH + Indole-3-acetate  (cytosol)

Peptidoglycan Metabolism
1. UDP-N-acetylmuramoyl-L-alanyl-D-glutamyl-L-lysyl-D-alanyl-D-alanine synthetase (gamma-glutamate), EC 6.3.2.10
   ATP + D-Alanyl-D-alanine + Reduced ferredoxin + UDP-N-acetylmuramoyl-L-alanyl-gamma-D-glutamyl-L-lysine => ADP + Phosphate + Oxidized ferredoxin + UDP-N-acetylmuramoyl-L-alanyl-gamma-D-glutamyl-L-lysyl-D-alanyl-D-alanine  (cytosol)

Glutathione metabolism
1. glutathione peridoxase
   Hydrogen peroxide + 2 Reduced glutathione <=> 2 H2O + Oxidized glutathione  (cytosol)
2. glutathione hydralase (periplasmic), EC 3.4.19, 3.4.19.13
   H2O + Reduced glutathione => L-Glutamate + Cys-Gly  (cytosol)

Glycine and Serine Metabolism
1. phosphoglycerate dehydrogenase reversible, EC 1.1.1.95
   NAD+ + 3-Phospho-D-glycerate => H+ + NADH + 3-Phosphohydroxypyruvate  (cytosol)
2. glycine hydroxymethyltransferase, reversible, EC 2.1.2.1
   5,6,7,8-Tetrahydrofolate + L-Serine <=> H2O + Glycine + 5,10-Methylenetetrahydrofolate  (cytosol)

Cofactor and Prosthetic Group Biosynthesis, Porphyrin and Chlorophyll Metabolism
1. cobaltochelatase, EC 6.6.1.2
   ATP + H2O + Co2+ + Hydrogenobyrinate a,c diamide => ADP + 2 H+ + Phosphate + Cob(II)yrinate a,c diamide  (cytosol)

Heme synthesis
1. glutamate-1-semialdehyde aminotransferase
   L-Glutamate 1-semialdehyde => 5-Amino-4-oxopentanoate  (cytosol)

Inositol phosphate metabolism
1. myo-Inositol-1-phosphate synthase, EC 5.5.1.4
   D-Glucose 6-phosphate => 1D-myo-Inositol 1-phosphate  (cytosol)

Terpenoid Biosynthesis
1. geranylgeranyl diphosphate reductase, EC 1.3.1.83
   3 H+ + 3 NADPH + Geranylgeranyl diphosphate => 3 NADP+ + Phytyl diphosphate  (cytosol)

Phenylalanine, tyrosine and tryptophan biosynthesis
1. Anthranilate synthase 2, EC 4.1.3.27
   chorismate + Ammonium => H+ + Pyruvate + H2O + Anthranilate  (cytosol)

Glycerolipid metabolism
1. D-Glyceraldehyde dehydrogenase, EC 1.2.1.3
   NAD+ + H2O + D-Glyceraldehyde <=> 2 H+ + NADH + (R)-Glycerate  (cytosol)

Phylloquinone biosynthesis
1. demethylphylloquinone methyltransferase, EC 2.1.1.163
   S-Adenosyl-L-methionine + Demethylphylloquinone => H+ + S-Adenosyl-L-homocysteine + Phylloquinone  (cytosol)

Glycine, serine and threonine metabolism
1. L-serine ammonia-lyase, EC 4.3.1.15, 4.3.1.17, 4.3.1.19
   L-Serine => Pyruvate + Ammonium  (cytosol)

Methionine and cysteine metabolism
1. serine O-acetyltransferase, irreversible
   Acetyl-CoA + L-Serine => CoA + O-Acetyl-L-serine  (cytosol)

Purine synthesis
1. phosphoribosylglycinamide synthetase
   ATP + Glycine + 5-Phospho-beta-D-ribosylamine => ADP + H+ + Phosphate + N1-(5-Phospho-D-ribosyl)glycinamide  (cytosol)
2. phosphoribosylaminoimidazolesuccinocarboxamide synthase
   ATP + L-Aspartate + 5-amino-1-(5-phospho-D-ribosyl)imidazole-4-carboxylate <=> ADP + H+ + Phosphate + (S)-2-[5-Amino-1-(5-phospho-D-ribosyl)imidazole-4-carboxamido]succinate  (cytosol)

UREA CYCLE
1. urease, EC 3.5.1.5
   2 H+ + H2O + Urea => CO2 + 2 Ammonium  (cytosol)

Photorespiration/Glyoxylate Degredation
1. oxalate decarboxylase, EC 4.1.1.2
   H+ + Oxalate => CO2 + Formate  (cytosol)

Transport: Thylakoid Membrane
1. O2 transport (diffusion), lumen
   O2 [thylakoid lumen] <=> O2 [cytosol]
2. H2O transport via diffusion (tilacoid)
   H2O [thylakoid lumen] <=> H2O [cytosol]

Aminosugar metabolism
1. UDP-N-acetyl-D-glucosamine 2-epimerase (Hydrolysis), EC 3.2.1.183, 5.1.3.14, 5.1.3.7
   H2O + UDP-N-acetyl-D-glucosamine <=> H+ + UDP + N-Acetyl-D-mannosamine  (cytosol)

Carbohydrate Metabolism
1. Acetolactate decarboxylase, EC 4.1.1.5
   (S)-2-Acetolactate + H+ <=> CO2 + R-Acetoin  (cytosol)